Cardiolipin Biosynthesis CL(i-14:0/15:0/a-15:0/a-17:0) (SMP0681083)

Organism: Rattus norvegicus
Category: Metabolite Pathway / Metabolic
Propagated by homology from SMP0233110

Description:
Cardiolipin (CL) is an important component of the inner mitochondrial membrane where it constitutes about 20% of the total lipid composition. It is essential for the optimal function of numerous enzymes that are involved in mitochondrial energy metabolism (Wikipedia). Cardiolipin biosynthesis occurs mainly in the mitochondria, but there also exists an alternative synthesis route for CDP-diacylglycerol that takes place in the endoplasmic reticulum. This second route may supplement this pathway. All membrane-localized enzymes are coloured dark green in the image. First, dihydroxyacetone phosphate (or glycerone phosphate) from glycolysis is used by the cytosolic enzyme glycerol-3-phosphate dehydrogenase [NAD(+)] to synthesize sn-glycerol 3-phosphate. Second, the mitochondrial outer membrane enzyme glycerol-3-phosphate acyltransferase esterifies an acyl-group to the sn-1 position of sn-glycerol 3-phosphate to form 1-acyl-sn-glycerol 3-phosphate (lysophosphatidic acid or LPA). Third, the enzyme 1-acyl-sn-glycerol-3-phosphate acyltransferase converts LPA into phosphatidic acid (PA or 1,2-diacyl-sn-glycerol 3-phosphate) by esterifying an acyl-group to the sn-2 position of the glycerol backbone. PA is then transferred to the inner mitochondrial membrane to continue cardiolipin synthesis. Fourth, magnesium-dependent phosphatidate cytidylyltransferase catalyzes the conversion of PA into CDP-diacylglycerol. Fifth, CDP-diacylglycerol--glycerol-3-phosphate 3-phosphatidyltransferase synthesizes phosphatidylglycerophosphate (PGP). Sixth, phosphatidylglycerophosphatase and protein-tyrosine phosphatase dephosphorylates PGP to form phosphatidylglycerol (PG). Last, cardiolipin synthase catalyzes the synthesis of cardiolipin by transferring a phosphatidyl group from a second CDP-diacylglycerol to PG. It requires a divalent metal cation cofactor.

References:
PMID 15057822, PMID 22673903, PMID 15489334, PMID 15632090